Path2Models BMID000000140542: Penicillin and cephalosporin biosynthesis
Organism: Bacillus atrophaeus (strain 1942)
2 reactions and 4 genes.
The model assigns no subsystems; reactions are grouped by the KEGG pathway of their KEGG reaction, so a group may be only a fragment of its pathway. Arrows are two-way because the pipeline did not curate directions.

reaction | equation | compartment | EC | gene rule | PMID
Penicillin hydrolase | H2O + penicillin <=> penicilloic acid | intracellular | 3.5.2.6 | BATR1942_00355 or BATR1942_06710 or BATR1942_19650 | -
Cephalosporin-C acetylhdrolase | H(+) + deacetylcephalosporin C(1-) + acetate <=> cephalosporin C(1-) + H2O | intracellular | 3.1.1.41 | BATR1942_20230 | -

Genes: BATR1942_00355, BATR1942_06710, BATR1942_19650, BATR1942_20230